KEGGMatrix (TheMEMOLab/SalmonMicrobialGenomeAtlas_SMGA): Indole alkaloid biosynthesis
Organism: an organism or community that the file does not name
46 reactions.
The model file names no subsystems; reactions are grouped by the subsystem or pathway that their identifiers have in BiGG, VMH, KEGG or MetaCyc, so a group may be only a fragment of its pathway.

- H2O + Strictosidine <=> Tryptamine + Secologanin in the cytosol. 3-alpha(S)-Strictosidine tryptamine-lyase, no gene assigned.
- H2O + Strictosidine <=> D-Glucose + Strictosidine aglycone in the cytosol. Strictosidine beta-D-glucohydrolase, no gene assigned.
- H2O + Raucaffricine <=> D-Glucose + Vomilenine in the cytosol. Raucaffricine beta-D-glucohydrolase, no gene assigned.
- O2 + H+ + NADPH + Vinorine <=> H2O + NADP+ + Vomilenine in the cytosol. vinorine ,NADPH:oxygen oxidoreductase (21a-hydroxylating), no gene assigned.
- NADP+ + 1,2-Dihydrovomilenine <=> H+ + NADPH + Vomilenine in the cytosol. 1,2-dihydrovomilenine:NADP+ oxidoreductase, no gene assigned.
- udpg + Vomilenine <=> UDP C9H11N2O12P2 + Raucaffricine in the cytosol. UDP-glucose:vomilenine 21-O-beta-D-glucosyltransferase, no gene assigned.
- Strictosidine aglycone <=> Dialdehyde in the cytosol. rxn04076, no gene assigned.
- H+ + Dialdehyde <=> H2O + 4,21-Dehydrocorynantheine aldehyde in the cytosol. rxn04077, no gene assigned.
- 4,21-Dehydrocorynantheine aldehyde <=> 4,21-Dehydrogeissoschizine in the cytosol. rxn04057, no gene assigned.
- NADP+ + Geissoschizine <=> NADPH + 4,21-Dehydrogeissoschizine in the cytosol. Geissoschizine:NADP+ 4,21-oxidoreductase, no gene assigned.
- 4,21-Dehydrogeissoschizine <=> Cathenamine in the cytosol. rxn04078, no gene assigned.
- H+ + NADPH + Cathenamine <=> NADP+ + Ajmalicine in the cytosol. rxn04079, no gene assigned.
- Ajmalicine <=> Serpentine in the cytosol. rxn04081, no gene assigned.
- H+ + NADPH + Cathenamine <=> NADP+ + Tetrahydroalstonine in the cytosol. rxn04080, no gene assigned.
- 4,21-Dehydrogeissoschizine <=> Stemmadenine in the cytosol. rxn04083, no gene assigned.
- Stemmadenine <=> Tabersonine in the cytosol. rxn04084, no gene assigned.
- O2 + H+ + NADPH + Tabersonine <=> H2O + NADP+ + 16-Hydroxytabersonine in the cytosol. tabersonine,NADPH:oxygen oxidoreductase (16-hydroxylating), no gene assigned.
- amet + 16-Hydroxytabersonine <=> H+ + S-Adenosyl-L-homocysteine + 16-Methoxytabersonine in the cytosol. S-adenosyl-L-methionine:16-Hydroxytabersonine 16-O-methyltransferase, no gene assigned.
- H2O + 16-Methoxytabersonine <=> 16-Methoxy-2,3-dihydro-3-hydroxytabersonine in the cytosol. rxn04087, no gene assigned.
- amet + 16-Methoxy-2,3-dihydro-3-hydroxytabersonine <=> S-Adenosyl-L-homocysteine + Deacetoxyvindoline in the cytosol. S-Adenosyl-L-methionine:16-methoxy-2,3-dihydro-3-hydroxytabersonine, no gene assigned.
- O2 + akg + Deacetoxyvindoline <=> CO2 + succ + Deacetylvindoline in the cytosol. desacetoxyvindoline,2-oxoglutarate:oxygen oxidoreductase, no gene assigned.
- Acetyl-CoA + Deacetylvindoline <=> CoA + Vindoline in the cytosol. Acetyl-CoA:17-O-deacetylvindoline 17-O-acetyltransferase, no gene assigned.
- Vindoline + Catharanthine <=> 3',4'-Anhydrovinblastine in the cytosol. rxn04089, no gene assigned.
- 3',4'-Anhydrovinblastine <=> Vinblastine in the cytosol. rxn04090, no gene assigned.
- Vinblastine <=> Vincristine in the cytosol. rxn04091, no gene assigned.
- amet + Norajmaline <=> S-Adenosyl-L-homocysteine + Ajmaline in the cytosol. rxn04111, no gene assigned.
- O2 + H+ + NADPH + Tabersonine <=> H2O + NADP+ + Lochnericine in the cytosol. rxn04097, no gene assigned.
- Lochnericine <=> Horhammericine in the cytosol. rxn04098, no gene assigned.
- Tabersonine <=> Horhammericine in the cytosol. rxn06988, no gene assigned.
- 19-Hydroxytabersonine <=> Horhammericine in the cytosol. rxn04102, no gene assigned.
- Tabersonine <=> Minovincinine in the cytosol. rxn04100, no gene assigned.
- Acetyl-CoA + Minovincinine <=> CoA + Echitovenine in the cytosol. rxn04101, no gene assigned.
- Tabersonine <=> 19-Hydroxytabersonine in the cytosol. rxn04103, no gene assigned.
- Tabersonine <=> Lochnerinine in the cytosol. rxn04115, no gene assigned.
- Stemmadenine <=> Catharanthine in the cytosol. rxn04085, no gene assigned.
- 4,21-Dehydrogeissoschizine <=> 19-epi-Cathenamine in the cytosol. rxn04104, no gene assigned.
- H+ + NADPH + 19-epi-Cathenamine <=> NADP+ + 19-epi-Ajmalicine in the cytosol. rxn04105, no gene assigned.
- NADP+ + Sarpagan-17-ol <=> H+ + NADPH + Vellosimine in the cytosol. 10-deoxysarpagine:NADP+ oxidoreductase, no gene assigned.
- 16-Epivellosimine <=> Vellosimine in the cytosol. rxn04059, no gene assigned.
- O2 + H+ + NADPH + Sarpagan-17-ol <=> H2O + NADP+ + Sarpagine in the cytosol. 10-deoxysarpagine,NADPH:oxygen oxidoreductase (10-hydroxylating), no gene assigned.
- Geissoschizine <=> Polyneuridine aldehyde in the cytosol. rxn04062, no gene assigned.
- H2O + Polyneuridine aldehyde <=> CO2 + meoh + 16-Epivellosimine in the cytosol. polyneuridine aldehyde hydrolase (decarboxylating), no gene assigned.
- Acetyl-CoA + 16-Epivellosimine <=> CoA + Vinorine in the cytosol. acyl-CoA:16-epivellosimine O-acetyltransferase (cyclizing), no gene assigned.
- NADP+ + 17-O-Acetylnorajmaline <=> H+ + NADPH + 1,2-Dihydrovomilenine in the cytosol. 17-O-acetylnorajmaline:NADP+ oxidoreductase, no gene assigned.
- H2O + 17-O-Acetylnorajmaline <=> ac + Norajmaline in the cytosol. 17-O-acetylnorajmaline O-acetylhydrolase, no gene assigned.
- Psilocin <=> Psilocybin in the cytosol. rxn12125, no gene assigned.